# Biosynthesis of cofactors - Thermodesulfobium narugense
KEGG pathway tnr01240
Organism: Thermodesulfobium narugense (Prokaryotes > Bacteria > Thermodesulfobiota > Thermodesulfobium)
Genes are placed on KEGG's reference pathway by orthology. The organism may not use every step.
Only part of this genome's gene assignments is listed here.
Class: Pathway map

[Pyrimidine ribonucleotide biosynthesis, UMP => UDP/UTP,CDP/CTP (module M00052, complete in this genome)]
Step 1: UMP <=> UDP. ATP + UMP <=> ADP + UDP (R00158, EC 2.7.4.22). Catalysed by uridylate kinase: Thena_1343.
Step 2: UDP <=> UTP. ATP + UDP <=> ADP + UTP (R00156, EC 2.7.4.6). Catalysed by nucleoside-diphosphate kinase: Thena_1833.
Step 3: UTP => CTP. ATP + UTP + Ammonia <=> ADP + Orthophosphate + CTP (R00571, EC 6.3.4.2). Catalysed by CTP synthase: Thena_1499. Alternatively: ATP + UTP + L-Glutamine + H2O <=> ADP + Orthophosphate + CTP + L-Glutamate (R00573, EC 6.3.4.2). Catalysed by CTP synthase: Thena_1499.
Step 4: CTP <=> CDP. ATP + CDP <=> ADP + CTP (R00570, EC 2.7.4.6). Catalysed by nucleoside-diphosphate kinase: Thena_1833.

[NAD biosynthesis, aspartate => quinolinate => NAD (module M00115, complete in this genome)]
Step 1: L-Aspartate => Iminoaspartate. L-Aspartate + Oxygen <=> Iminoaspartate + Hydrogen peroxide (R00481, EC 1.4.3.16). Catalysed by L-aspartate oxidase: Thena_1711.
Step 2: Iminoaspartate => Quinolinate. Quinolinate + 2 H2O + Orthophosphate <=> Iminoaspartate + Glycerone phosphate (R04292, EC 2.5.1.72). Catalysed by quinolinate synthase: Thena_1710.
Step 3: Quinolinate => Nicotinate D-ribonucleotide. Nicotinate D-ribonucleotide + Diphosphate + CO2 <=> Quinolinate + 5-Phospho-alpha-D-ribose 1-diphosphate (R03348, EC 2.4.2.19). Catalysed by nicotinate-nucleotide pyrophosphorylase (carboxylating): Thena_1712.
Step 4: Nicotinate D-ribonucleotide => Deamino-NAD+. ATP + Nicotinate D-ribonucleotide <=> Diphosphate + Deamino-NAD+ (R03005, EC 2.7.7.18). Catalysed by nicotinate-nucleotide adenylyltransferase: Thena_1358.
Step 5: Deamino-NAD+ => NAD+. ATP + Deamino-NAD+ + L-Glutamine + H2O <=> AMP + Diphosphate + NAD+ + L-Glutamate (R00257, EC 6.3.5.1). Catalysed by NAD+ synthase (glutamine-hydrolysing): Thena_1000.

[Pantothenate biosynthesis, valine/L-aspartate => pantothenate (module M00119, complete in this genome)]
Step 1: L-Valine <=> 3-Methyl-2-oxobutanoic acid. L-Valine + 2-Oxoglutarate <=> 3-Methyl-2-oxobutanoic acid + L-Glutamate (R01214, EC 2.6.1.42). Catalysed by branched-chain amino acid aminotransferase: Thena_1020.
Step 2: 3-Methyl-2-oxobutanoic acid => 2-Dehydropantoate. 5,10-Methylenetetrahydrofolate + 3-Methyl-2-oxobutanoic acid + H2O <=> Tetrahydrofolate + 2-Dehydropantoate (R01226, EC 2.1.2.11). Catalysed by 3-methyl-2-oxobutanoate hydroxymethyltransferase: Thena_1283.
Step 3: 2-Dehydropantoate => (R)-Pantoate. (R)-Pantoate + NADP+ <=> 2-Dehydropantoate + NADPH + H+ (R02472, EC 1.1.1.169). Catalysed by 2-dehydropantoate 2-reductase: Thena_1132.
Step 4: New starting compound: L-Aspartate => beta-Alanine. L-Aspartate <=> beta-Alanine + CO2 (R00489, EC 4.1.1.11). Catalysed by aspartate 1-decarboxylase: Thena_0443.
Step 5: (R)-Pantoate + beta-Alanine => Pantothenate. ATP + (R)-Pantoate + beta-Alanine <=> AMP + Diphosphate + Pantothenate (R02473, EC 6.3.2.1). Catalysed by pantoate--beta-alanine ligase: Thena_0292.

[Coenzyme A biosynthesis, pantothenate => CoA (module M00120, complete in this genome)]
Step 1: Pantothenate => D-4'-Phosphopantothenate. ATP + Pantothenate <=> ADP + D-4'-Phosphopantothenate (R03018, EC 2.7.1.33). Catalysed by type III pantothenate kinase: Thena_0259.
Step 2: D-4'-Phosphopantothenate => (R)-4'-Phosphopantothenoyl-L-cysteine. CTP + D-4'-Phosphopantothenate + L-Cysteine <=> CMP + Diphosphate + (R)-4'-Phosphopantothenoyl-L-cysteine (R04231, EC 6.3.2.5). Catalysed by phosphopantothenoylcysteine decarboxylase / phosphopantothenate---cysteine ligase: Thena_0788.
Step 3: (R)-4'-Phosphopantothenoyl-L-cysteine => Pantetheine 4'-phosphate. (R)-4'-Phosphopantothenoyl-L-cysteine <=> Pantetheine 4'-phosphate + CO2 (R03269, EC 4.1.1.36). Catalysed by phosphopantothenoylcysteine decarboxylase / phosphopantothenate---cysteine ligase: Thena_0788.
Step 4: Pantetheine 4'-phosphate => Dephospho-CoA. ATP + Pantetheine 4'-phosphate <=> Diphosphate + Dephospho-CoA (R03035, EC 2.7.7.3). Catalysed by pantetheine-phosphate adenylyltransferase: Thena_1546.
Step 5: Dephospho-CoA => CoA. ATP + Dephospho-CoA <=> ADP + CoA (R00130, EC 2.7.1.24). Catalysed by dephospho-CoA kinase: Thena_1284.

[Biotin biosynthesis, pimeloyl-ACP/CoA => biotin (module M00123, complete in this genome)]
Step 1: Pimeloyl-[acyl-carrier protein] => 8-Amino-7-oxononanoate. Pimeloyl-[acyl-carrier protein] + L-Alanine <=> 8-Amino-7-oxononanoate + Acyl-carrier protein + CO2 (R10124, EC 2.3.1.47). Catalysed by 8-amino-7-oxononanoate synthase: Thena_1832.
Step 2: New starting compound: Pimeloyl-CoA => 8-Amino-7-oxononanoate. Pimeloyl-CoA + L-Alanine <=> 8-Amino-7-oxononanoate + CoA + CO2 (R03210, EC 2.3.1.47). Catalysed by 8-amino-7-oxononanoate synthase: Thena_1832.
Step 3: 8-Amino-7-oxononanoate => 7,8-Diaminononanoate. S-Adenosyl-L-methionine + 8-Amino-7-oxononanoate <=> S-Adenosyl-4-methylthio-2-oxobutanoate + 7,8-Diaminononanoate (R03231, EC 2.6.1.62). Catalysed by adenosylmethionine---8-amino-7-oxononanoate aminotransferase: Thena_1825.
Step 4: 7,8-Diaminononanoate => Dethiobiotin. ATP + 7,8-Diaminononanoate + CO2 <=> ADP + Orthophosphate + Dethiobiotin (R03182, EC 6.3.3.3). Catalysed by dethiobiotin synthetase: Thena_1826.
Step 5: Dethiobiotin => Biotin. Dethiobiotin + Sulfur donor + 2 S-Adenosyl-L-methionine + 2 e- + 2 H+ <=> Biotin + 2 L-Methionine + 2 5'-Deoxyadenosine (R01078, EC 2.8.1.6). Catalysed by biotin synthase: Thena_1513, Thena_1717.

[Adenine ribonucleotide biosynthesis, IMP => ADP,ATP (module M00049, complete in this genome)]
Step 1: IMP => N6-(1,2-Dicarboxyethyl)-AMP. GTP + IMP + L-Aspartate <=> GDP + Orthophosphate + N6-(1,2-Dicarboxyethyl)-AMP (R01135, EC 6.3.4.4). Catalysed by adenylosuccinate synthase: Thena_0904.
Step 2: N6-(1,2-Dicarboxyethyl)-AMP => AMP. N6-(1,2-Dicarboxyethyl)-AMP <=> Fumarate + AMP (R01083, EC 4.3.2.2). Catalysed by adenylosuccinate lyase: Thena_0121.
Step 3: AMP => ADP. ATP + AMP <=> 2 ADP (R00127, EC 2.7.4.3). Catalysed by adenylate kinase: Thena_1602.
Step 4: ADP => ATP. ATP + NDP <=> ADP + Nucleoside triphosphate (R00331, EC 2.7.4.6). Catalysed by nucleoside-diphosphate kinase: Thena_1833.

[C1-unit interconversion, prokaryotes (module M00140, complete in this genome)]
Step 1: Tetrahydrofolate => 5,10-Methylenetetrahydrofolate. 5,10-Methylenetetrahydrofolate + Glycine + H2O <=> Tetrahydrofolate + L-Serine (R00945, EC 2.1.2.1). Catalysed by glycine hydroxymethyltransferase: Thena_0354.
Step 2: 5,10-Methylenetetrahydrofolate <=> 5,10-Methenyltetrahydrofolate. 5,10-Methylenetetrahydrofolate + NADP+ <=> 5,10-Methenyltetrahydrofolate + NADPH (R01220, EC 1.5.1.5). Catalysed by methylenetetrahydrofolate dehydrogenase (NADP+) / methenyltetrahydrofolate cyclohydrolase: Thena_0614.
Step 3: 5,10-Methenyltetrahydrofolate <=> 10-Formyltetrahydrofolate. 5,10-Methenyltetrahydrofolate + H2O <=> 10-Formyltetrahydrofolate + H+ (R01655, EC 3.5.4.9). Catalysed by methylenetetrahydrofolate dehydrogenase (NADP+) / methenyltetrahydrofolate cyclohydrolase: Thena_0614.
Step 4: 10-Formyltetrahydrofolate => Tetrahydrofolate. Tetrahydrofolate + Formate + ATP <=> ADP + Orthophosphate + 10-Formyltetrahydrofolate (R00943, EC 6.3.4.3). Catalysed by formate--tetrahydrofolate ligase: Thena_1011.

[Pimeloyl-ACP biosynthesis, BioC-BioH pathway, malonyl-ACP => pimeloyl-ACP (module M00572, partly present)]
Step 1: Malonyl-[acyl-carrier protein] => Malonyl-[acp] methyl ester. S-Adenosyl-L-methionine + Malonyl-[acyl-carrier protein] <=> S-Adenosyl-L-homocysteine + Malonyl-[acp] methyl ester (R09543, EC 2.1.1.197). Catalysed by malonyl-CoA O-methyltransferase: Thena_1828.
Step 2: Malonyl-[acp] methyl ester => 3-Ketoglutaryl-[acp] methyl ester. Malonyl-[acp] methyl ester + Malonyl-[acyl-carrier protein] <=> 3-Ketoglutaryl-[acp] methyl ester + CO2 + Acyl-carrier protein (R10115, EC 2.3.1.179). Catalysed by 3-oxoacyl-[acyl-carrier-protein] synthase II: Thena_1431.
Step 3: 3-Ketoglutaryl-[acp] methyl ester => 3-Hydroxyglutaryl-[acp] methyl ester. 3-Ketoglutaryl-[acp] methyl ester + NADPH + H+ <=> 3-Hydroxyglutaryl-[acp] methyl ester + NADP+ (R10116, EC 1.1.1.100). Catalysed by 3-oxoacyl-[acyl-carrier protein] reductase: Thena_1434.
Step 4: 3-Hydroxyglutaryl-[acp] methyl ester => Enoylglutaryl-[acp] methyl ester. 3-Hydroxyglutaryl-[acp] methyl ester <=> Enoylglutaryl-[acp] methyl ester + H2O (R10117, EC 4.2.1.59). Catalysed by 3-hydroxyacyl-[acyl-carrier-protein] dehydratase: Thena_0060.
Step 5: Enoylglutaryl-[acp] methyl ester => Glutaryl-[acp] methyl ester. Enoylglutaryl-[acp] methyl ester + NADPH + H+ <=> Glutaryl-[acp] methyl ester + NADP+ (R10118, EC 1.3.1.10). Catalysed by enoyl-[acyl-carrier protein] reductase I: Thena_1678.
Step 6: Glutaryl-[acp] methyl ester => 3-Ketopimeloyl-[acp] methyl ester. Glutaryl-[acp] methyl ester + Malonyl-[acyl-carrier protein] <=> 3-Ketopimeloyl-[acp] methyl ester + CO2 + Acyl-carrier protein (R10119, EC 2.3.1.179). Catalysed by 3-oxoacyl-[acyl-carrier-protein] synthase II: Thena_1431.
Step 7: 3-Ketopimeloyl-[acp] methyl ester => 3-Hydroxypimeloyl-[acp] methyl ester. 3-Ketopimeloyl-[acp] methyl ester + NADPH + H+ <=> 3-Hydroxypimeloyl-[acp] methyl ester + NADP+ (R10120, EC 1.1.1.100). Catalysed by 3-oxoacyl-[acyl-carrier protein] reductase: Thena_1434.
Step 8: 3-Hydroxypimeloyl-[acp] methyl ester => Enoylpimeloyl-[acp] methyl ester. 3-Hydroxypimeloyl-[acp] methyl ester <=> Enoylpimeloyl-[acp] methyl ester + H2O (R10121, EC 4.2.1.59). Catalysed by 3-hydroxyacyl-[acyl-carrier-protein] dehydratase: Thena_0060.
Step 9: Enoylpimeloyl-[acp] methyl ester => Pimeloyl-[acyl-carrier protein] methyl ester. Enoylpimeloyl-[acp] methyl ester + NADPH + H+ <=> Pimeloyl-[acyl-carrier protein] methyl ester + NADP+ (R10122, EC 1.3.1.10). Catalysed by enoyl-[acyl-carrier protein] reductase I: Thena_1678.
Step 10: Pimeloyl-[acyl-carrier protein] methyl ester => Pimeloyl-[acyl-carrier protein]. Reaction R09725.

[Riboflavin biosynthesis, plants and bacteria, GTP => riboflavin/FMN/FAD (module M00125, partly present)]
Step 1: GTP => 2,5-Diamino-6-(5-phospho-D-ribosylamino)pyrimidin-4(3H)-one. GTP + 4 H2O <=> Formate + 2,5-Diamino-6-(5-phospho-D-ribosylamino)pyrimidin-4(3H)-one + 2 Orthophosphate (R00425, EC 3.5.4.25). Catalysed by 3,4-dihydroxy 2-butanone 4-phosphate synthase / GTP cyclohydrolase II: Thena_1542.
Step 2: 2,5-Diamino-6-(5-phospho-D-ribosylamino)pyrimidin-4(3H)-one => 5-Amino-6-(5'-phosphoribosylamino)uracil. 2,5-Diamino-6-(5-phospho-D-ribosylamino)pyrimidin-4(3H)-one + H2O <=> 5-Amino-6-(5'-phosphoribosylamino)uracil + Ammonia (R03459, EC 3.5.4.26). Catalysed by diaminohydroxyphosphoribosylaminopyrimidine deaminase / 5-amino-6-(5-phosphoribosylamino)uracil reductase: Thena_1001.
Step 3: 5-Amino-6-(5'-phosphoribosylamino)uracil => 5-Amino-6-(5'-phospho-D-ribitylamino)uracil. 5-Amino-6-(5'-phospho-D-ribitylamino)uracil + NADP+ <=> 5-Amino-6-(5'-phosphoribosylamino)uracil + NADPH + H+ (R03458, EC 1.1.1.193). Catalysed by diaminohydroxyphosphoribosylaminopyrimidine deaminase / 5-amino-6-(5-phosphoribosylamino)uracil reductase: Thena_1001.
Step 4: 5-Amino-6-(5'-phospho-D-ribitylamino)uracil => 5-Amino-6-(1-D-ribitylamino)uracil. Reaction R07280.
Step 5: New starting compound: D-Ribulose 5-phosphate => L-3,4-Dihydroxybutan-2-one 4-phosphate. D-Ribulose 5-phosphate <=> L-3,4-Dihydroxybutan-2-one 4-phosphate + Formate (R07281, EC 4.1.99.12). Catalysed by 3,4-dihydroxy 2-butanone 4-phosphate synthase / GTP cyclohydrolase II: Thena_1542.
Step 6: 5-Amino-6-(1-D-ribitylamino)uracil + L-3,4-Dihydroxybutan-2-one 4-phosphate => 6,7-Dimethyl-8-(D-ribityl)lumazine. 5-Amino-6-(1-D-ribitylamino)uracil + L-3,4-Dihydroxybutan-2-one 4-phosphate <=> 6,7-Dimethyl-8-(D-ribityl)lumazine + 2 H2O + Orthophosphate (R04457, EC 2.5.1.78). Catalysed by 6,7-dimethyl-8-ribityllumazine synthase: Thena_1543.
Step 7: 6,7-Dimethyl-8-(D-ribityl)lumazine => Riboflavin. 2 6,7-Dimethyl-8-(D-ribityl)lumazine <=> Riboflavin + 5-Amino-6-(1-D-ribitylamino)uracil (R00066, EC 2.5.1.9). Catalysed by riboflavin synthase: Thena_1782.
Step 8: Riboflavin => FMN. ATP + Riboflavin <=> ADP + FMN (R00549, EC 2.7.1.26). Catalysed by riboflavin kinase / FMN adenylyltransferase: Thena_0612.
Step 9: FMN => FAD. ATP + FMN <=> Diphosphate + FAD (R00161, EC 2.7.7.2). Catalysed by riboflavin kinase / FMN adenylyltransferase: Thena_0612.

[Siroheme biosynthesis, glutamyl-tRNA => siroheme (module M00846, partly present)]
Step 1: L-Glutamyl-tRNA(Glu) => (S)-4-Amino-5-oxopentanoate. L-Glutamyl-tRNA(Glu) + NADPH + H+ <=> (S)-4-Amino-5-oxopentanoate + tRNA(Glu) + NADP+ (R04109, EC 1.2.1.70). Catalysed by glutamyl-tRNA reductase: Thena_0973.
Step 2: (S)-4-Amino-5-oxopentanoate => 5-Aminolevulinate. 5-Aminolevulinate <=> (S)-4-Amino-5-oxopentanoate (R02272, EC 5.4.3.8). Catalysed by glutamate-1-semialdehyde 2,1-aminomutase: Thena_1418.
Step 3: 5-Aminolevulinate => Porphobilinogen. 2 5-Aminolevulinate <=> Porphobilinogen + 2 H2O (R00036, EC 4.2.1.24). Catalysed by porphobilinogen synthase: Thena_1215.
Step 4: Porphobilinogen => Hydroxymethylbilane. 4 Porphobilinogen + H2O <=> Hydroxymethylbilane + 4 Ammonia (R00084, EC 2.5.1.61). Catalysed by hydroxymethylbilane synthase: Thena_0971.
Step 5: Hydroxymethylbilane => Uroporphyrinogen III. Hydroxymethylbilane <=> Uroporphyrinogen III + H2O (R03165, EC 4.2.1.75). Catalysed by uroporphyrinogen III methyltransferase / synthase: Thena_1475.
Step 6: Uroporphyrinogen III => Precorrin 2. 2 S-Adenosyl-L-methionine + Uroporphyrinogen III <=> 2 S-Adenosyl-L-homocysteine + Precorrin 2 (R03194, EC 2.1.1.107). Catalysed by uroporphyrinogen III methyltransferase / synthase: Thena_1475.
Step 7: Precorrin 2 => Sirohydrochlorin. Precorrin 2 + NAD+ <=> Sirohydrochlorin + NADH + H+ (R03947, EC 1.3.1.76). Catalysed by precorrin-2 dehydrogenase: Thena_0974.
Step 8: Sirohydrochlorin => Siroheme. Reaction R02864.

[De novo pyrimidine biosynthesis, glutamine (+ PRPP) => UMP (module M00051, partly present)]
Step 1: L-Glutamine => Carbamoyl phosphate. 2 ATP + L-Glutamine + HCO3- + H2O <=> 2 ADP + Orthophosphate + L-Glutamate + Carbamoyl phosphate (R00575, EC 6.3.5.5). Catalysed by carbamoyl-phosphate synthase large subunit: Thena_0729; carbamoyl-phosphate synthase small subunit: Thena_0728.
Step 2: Carbamoyl phosphate => N-Carbamoyl-L-aspartate. Carbamoyl phosphate + L-Aspartate <=> Orthophosphate + N-Carbamoyl-L-aspartate (R01397, EC 2.1.3.2). Catalysed by aspartate carbamoyltransferase catalytic subunit: Thena_0726.
Step 3: N-Carbamoyl-L-aspartate => (S)-Dihydroorotate. (S)-Dihydroorotate + H2O <=> N-Carbamoyl-L-aspartate (R01993, EC 3.5.2.3). Catalysed by dihydroorotase: Thena_0727.
Step 4: (S)-Dihydroorotate => Orotate. (S)-Dihydroorotate + NAD+ <=> Orotate + H+ + NADH (R01869, EC 1.3.1.14). Catalysed by dihydroorotate dehydrogenase (NAD+) catalytic subunit: Thena_1155.
Step 5: Orotate + 5-Phospho-alpha-D-ribose 1-diphosphate => Orotidine 5'-phosphate. Orotidine 5'-phosphate + Diphosphate <=> Orotate + 5-Phospho-alpha-D-ribose 1-diphosphate (R01870, EC 2.4.2.10). Catalysed by orotate phosphoribosyltransferase: Thena_0956.
Step 6: Orotidine 5'-phosphate => UMP. Orotidine 5'-phosphate <=> UMP + CO2 (R00965, EC 4.1.1.23). Catalysed by orotidine-5'-phosphate decarboxylase: Thena_0957.

[Molybdenum cofactor biosynthesis, GTP => molybdenum cofactor (module M00880, partly present)]
Step 1: GTP => (8S)-3',8-Cyclo-7,8-dihydroguanosine 5'-triphosphate. GTP + S-Adenosyl-L-methionine + Reduced acceptor <=> (8S)-3',8-Cyclo-7,8-dihydroguanosine 5'-triphosphate + 5'-Deoxyadenosine + L-Methionine + Acceptor (R09394, EC 4.1.99.22). Catalysed by GTP 3',8-cyclase: Thena_0962.
Step 2: (8S)-3',8-Cyclo-7,8-dihydroguanosine 5'-triphosphate => Precursor Z. (8S)-3',8-Cyclo-7,8-dihydroguanosine 5'-triphosphate + H2O <=> Precursor Z + Diphosphate (R11372, EC 4.6.1.17). Catalysed by cyclic pyranopterin monophosphate synthase: Thena_0961.
Step 3: Precursor Z => Molybdopterin. Reaction R09395.
Step 4: Molybdopterin => Adenylated molybdopterin. ATP + Molybdopterin <=> Diphosphate + Adenylated molybdopterin (R09726, EC 2.7.7.75). Catalysed by molybdopterin adenylyltransferase: Thena_0960.
Step 5: Adenylated molybdopterin => Molybdoenzyme molybdenum cofactor. Adenylated molybdopterin + Molybdate <=> Molybdoenzyme molybdenum cofactor + AMP + H2O (R09735, EC 2.10.1.1). Catalysed by molybdopterin molybdotransferase: Thena_0959, Thena_0963, Thena_0964, Thena_1804.

[Menaquinone biosynthesis, modified futalosine pathway (module M00931, partly present)]
Step 1: Chorismate => 3-[(1-Carboxyvinyl)oxy]benzoate. Chorismate <=> 3-[(1-Carboxyvinyl)oxy]benzoate + H2O (R10666, EC 4.2.1.151). Catalysed by chorismate dehydratase: Thena_0253.
Step 2: 3-[(1-Carboxyvinyl)oxy]benzoate => 6-Amino-6-deoxyfutalosine. S-Adenosyl-L-methionine + 3-[(1-Carboxyvinyl)oxy]benzoate + H2O <=> 6-Amino-6-deoxyfutalosine + L-Methionine + HCO3- (R10667, EC 2.5.1.120). Catalysed by aminodeoxyfutalosine synthase: Thena_0254.
Step 3: 6-Amino-6-deoxyfutalosine => Dehypoxanthine futalosine. Reaction R10668.
Step 4: Dehypoxanthine futalosine => Cyclic dehypoxanthine futalosine. Dehypoxanthine futalosine + S-Adenosyl-L-methionine <=> Cyclic dehypoxanthine futalosine + 5'-Deoxyadenosine + L-Methionine (R08588, EC 1.21.98.1). Catalysed by cyclic dehypoxanthinyl futalosine synthase: Thena_0252.
Step 5: Cyclic dehypoxanthine futalosine => 1,4-Dihydroxy-6-naphthoate. Cyclic dehypoxanthine futalosine <=> 1,4-Dihydroxy-6-naphthoate + Glycerone (R08589, EC 4.1.99.29). Catalysed by 5,8-dihydroxy-2-naphthoate synthase: Thena_0255.

[Thiamine biosynthesis, archaea, AIR (+ NAD+) => TMP/TPP (module M00896, partly present)]
Step 1: Glycine + NAD+ => ADP-5-ethyl-4-methylthiazole-2-carboxylate. NAD+ + Glycine + Hydrogen sulfide <=> Nicotinamide + ADP-5-ethyl-4-methylthiazole-2-carboxylate + 3 H2O (R12026, EC 2.4.2.59). Catalysed by sulfide-dependent adenosine diphosphate thiazole synthase: Thena_0778.
Step 2: ADP-5-ethyl-4-methylthiazole-2-carboxylate => 2-(2-Carboxy-4-methylthiazol-5-yl)ethyl phosphate. Reaction R10711.
Step 3: New starting compound: Aminoimidazole ribotide => 4-Amino-2-methyl-5-(phosphooxymethyl)pyrimidine. Aminoimidazole ribotide + S-Adenosyl-L-methionine <=> 4-Amino-2-methyl-5-(phosphooxymethyl)pyrimidine + 5'-Deoxyadenosine + L-Methionine + Formate + CO (R03472, EC 4.1.99.17). Catalysed by phosphomethylpyrimidine synthase: Thena_0497.
Step 4: 4-Amino-2-methyl-5-(phosphooxymethyl)pyrimidine => 4-Amino-5-hydroxymethyl-2-methylpyrimidine diphosphate. Reaction R04509.
Step 5: 4-Amino-5-hydroxymethyl-2-methylpyrimidine diphosphate + 2-(2-Carboxy-4-methylthiazol-5-yl)ethyl phosphate => Thiamin monophosphate. 4-Amino-5-hydroxymethyl-2-methylpyrimidine diphosphate + 2-(2-Carboxy-4-methylthiazol-5-yl)ethyl phosphate <=> Thiamin monophosphate + Diphosphate + CO2 (R10712, EC 2.5.1.3). Catalysed by thiamine-phosphate pyrophosphorylase: Thena_0496.
Step 6: Thiamin monophosphate => Thiamin diphosphate. ATP + Thiamin monophosphate <=> ADP + Thiamin diphosphate (R00617, EC 2.7.4.16). Catalysed by thiamine-monophosphate kinase: Thena_0498.

[Lipoic acid biosynthesis, plants and bacteria, octanoyl-ACP => dihydrolipoyl-E2/H (module M00881, partly present)]
Step 1: Octanoyl-[acp] => [Lipoyl-carrier protein E2]-N6-octanoyl-L-lysine. Reaction R12427.
Step 2: [Lipoyl-carrier protein E2]-N6-octanoyl-L-lysine => Enzyme N6-(dihydrolipoyl)lysine. [Lipoyl-carrier protein E2]-N6-octanoyl-L-lysine + [Fe-S] cluster scaffold protein carrying a [4Fe-4S]2+ cluster + 2 S-Adenosyl-L-methionine + 2 Reduced [2Fe-2S] ferredoxin + 8 H+ <=> Enzyme N6-(dihydrolipoyl)lysine + [Fe-S] cluster scaffold protein + 2 Hydrogen sulfide + 4 Fe2+ + 2 L-Methionine + 2 5'-Deoxyadenosine + 2 Oxidized [2Fe-2S] ferredoxin (R12423, EC 2.8.1.8). Catalysed by lipoyl synthase: Thena_1147.
Step 3: From the substrate of step 1: Octanoyl-[acp] => [Glycine cleavage system H]-N6-octanoyl-L-lysine. Octanoyl-[acp] + Glycine cleavage system H <=> [Glycine cleavage system H]-N6-octanoyl-L-lysine + Acyl-carrier protein (R12428, EC 2.3.1.181). Catalysed by lipoyl(octanoyl) transferase: Thena_1148.
Step 4: [Glycine cleavage system H]-N6-octanoyl-L-lysine => Dihydrolipoylprotein. [Glycine cleavage system H]-N6-octanoyl-L-lysine + [Fe-S] cluster scaffold protein carrying a [4Fe-4S]2+ cluster + 2 S-Adenosyl-L-methionine + 2 Reduced [2Fe-2S] ferredoxin + 8 H+ <=> Dihydrolipoylprotein + [Fe-S] cluster scaffold protein + 2 Hydrogen sulfide + 4 Fe2+ + 2 L-Methionine + 2 5'-Deoxyadenosine + 2 Oxidized [2Fe-2S] ferredoxin (R12424, EC 2.8.1.8). Catalysed by lipoyl synthase: Thena_1147.

[Heme biosynthesis, archaea, siroheme => heme (module M00847, partly present)]
Step 1: Siroheme => 12,18-Didecarboxysiroheme. Siroheme <=> 12,18-Didecarboxysiroheme + 2 CO2 (R12000, EC 4.1.1.111). Catalysed by siroheme decarboxylase: Thena_1417.
Step 2: 12,18-Didecarboxysiroheme => Fe-coproporphyrin III. Reaction R12001.
Step 3: Fe-coproporphyrin III => Heme. Fe-coproporphyrin III + 2 S-Adenosyl-L-methionine <=> Heme + 2 CO2 + 2 5'-Deoxyadenosine + 2 L-Methionine (R12002, EC 1.3.98.6). Catalysed by AdoMet-dependent heme synthase: Thena_1214.

[Further reactions]
Cobyrinate => Cob(II)yrinate a,c diamide. Cobyrinate + 2 L-Glutamine + 2 ATP + 2 H2O <=> Cob(II)yrinate a,c diamide + 2 L-Glutamate + 2 ADP + 2 Orthophosphate (R05815, EC 6.3.5.11). Catalysed by cobyrinic acid a,c-diamide synthase: Thena_0633.
Hydrogenobyrinate => Hydrogenobyrinate a,c diamide. Hydrogenobyrinate + 2 L-Glutamine + 2 ATP + 2 H2O <=> Hydrogenobyrinate a,c diamide + 2 Orthophosphate + 2 L-Glutamate + 2 ADP (R05224, EC 6.3.5.9). Catalysed by cobyrinic acid a,c-diamide synthase: Thena_0633.
L-Glutamate => L-Glutamyl-tRNA(Glu). tRNA(Glu) + L-Glutamate + ATP <=> L-Glutamyl-tRNA(Glu) + Diphosphate + AMP (R05578, EC 6.1.1.24). Catalysed by nondiscriminating glutamyl-tRNA synthetase: Thena_0312.
Demethylmenaquinol => Menaquinol. Demethylmenaquinol + S-Adenosyl-L-methionine <=> Menaquinol + S-Adenosyl-L-homocysteine (R09736, EC 2.1.1.163). Catalysed by demethylmenaquinone methyltransferase / 2-methoxy-6-polyprenyl-1,4-benzoquinol methylase: Thena_1430.
4-Hydroxybenzoate + all-trans-Polyprenyl diphosphate => 4-Hydroxy-3-polyprenylbenzoate. all-trans-Polyprenyl diphosphate + 4-Hydroxybenzoate <=> 4-Hydroxy-3-polyprenylbenzoate + Diphosphate (R05000, EC 2.5.1.39). Catalysed by 4-hydroxybenzoate polyprenyltransferase: Thena_1477.
4-Hydroxy-3-polyprenylbenzoate => 2-Polyprenylphenol. 2-Polyprenylphenol + CO2 <=> 4-Hydroxy-3-polyprenylbenzoate (R04985, EC 4.1.1.98). Catalysed by 4-hydroxy-3-polyprenylbenzoate decarboxylase: Thena_1478; flavin prenyltransferase: Thena_1476.
2-Methoxy-6-all-trans-polyprenyl-1,4-benzoquinol => 5-Methoxy-2-methyl-3-(all-trans-polyprenyl)benzene-1,4-diol. S-Adenosyl-L-methionine + 2-Methoxy-6-all-trans-polyprenyl-1,4-benzoquinol <=> S-Adenosyl-L-homocysteine + 5-Methoxy-2-methyl-3-(all-trans-polyprenyl)benzene-1,4-diol (R09737, EC 2.1.1.201). Catalysed by demethylmenaquinone methyltransferase / 2-methoxy-6-polyprenyl-1,4-benzoquinol methylase: Thena_1430.
6-(Hydroxymethyl)-7,8-dihydropterin => Dihydropteroate. 6-(Hydroxymethyl)-7,8-dihydropterin + 4-Aminobenzoate <=> Dihydropteroate + H2O (R03066, EC 2.5.1.15). Catalysed by dihydropteroate synthase: Thena_1770.
6-Hydroxymethyl-7,8-dihydropterin diphosphate => Dihydropteroate. 6-Hydroxymethyl-7,8-dihydropterin diphosphate + 4-Aminobenzoate <=> Diphosphate + Dihydropteroate (R03067, EC 2.5.1.15). Catalysed by dihydropteroate synthase: Thena_1770.
Dihydropteroate => Dihydrofolate. ATP + Dihydropteroate + L-Glutamate <=> ADP + Orthophosphate + Dihydrofolate (R02237, EC 6.3.2.12, 6.3.2.17). Catalysed by dihydrofolate synthase / folylpolyglutamate synthase: Thena_1335.
D-Glucose 1-phosphate => UDP-glucose. UTP + D-Glucose 1-phosphate <=> Diphosphate + UDP-glucose (R00289, EC 2.7.7.9). Catalysed by UTP--glucose-1-phosphate uridylyltransferase: Thena_1191.
O-Phospho-4-hydroxy-L-threonine => 2-Amino-3-oxo-4-phosphonooxybutyrate. O-Phospho-4-hydroxy-L-threonine + NAD+ <=> 2-Amino-3-oxo-4-phosphonooxybutyrate + NADH + H+ (R05681, EC 1.1.1.262). Catalysed by 4-hydroxythreonine-4-phosphate dehydrogenase: Thena_1212.
2-Amino-3-oxo-4-phosphonooxybutyrate => 3-Amino-2-oxopropyl phosphate. 2-Amino-3-oxo-4-phosphonooxybutyrate <=> 3-Amino-2-oxopropyl phosphate + CO2 (R07406, EC 1.1.1.262). Catalysed by 4-hydroxythreonine-4-phosphate dehydrogenase: Thena_1212.
3-Amino-2-oxopropyl phosphate => Pyridoxine phosphate. 3-Amino-2-oxopropyl phosphate + 1-Deoxy-D-xylulose 5-phosphate <=> Pyridoxine phosphate + Orthophosphate + 2 H2O (R05838, EC 2.6.99.2). Catalysed by pyridoxine 5-phosphate synthase: Thena_0789.
Thiamin monophosphate => Thiamine. Thiamin monophosphate + H2O <=> Thiamine + Orthophosphate (R02135, EC 3.1.3.1). Catalysed by alkaline phosphatase: Thena_1259.
3-Aminopropanal => beta-Alanine. 3-Aminopropanal + NAD+ + H2O <=> beta-Alanine + NADH + H+ (R00904, EC 1.2.1.3). Catalysed by aldehyde dehydrogenase (NAD+): Thena_0877.
8-Amino-7-(carboxyamino)nonanoate => Dethiobiotin. 8-Amino-7-(carboxyamino)nonanoate + ATP <=> Dethiobiotin + ADP + Orthophosphate (R12934, EC 6.3.3.3). Catalysed by dethiobiotin synthetase: Thena_1826.
7,8-Dihydroneopterin 3'-triphosphate => 7,8-Dihydroneopterin. 7,8-Dihydroneopterin 3'-triphosphate + 3 H2O <=> 7,8-Dihydroneopterin + 3 Orthophosphate (R04620, EC 3.1.3.1). Catalysed by alkaline phosphatase: Thena_1259.
Chorismate => 4-Amino-4-deoxychorismate. Chorismate + L-Glutamine <=> 4-Amino-4-deoxychorismate + L-Glutamate (R01716, EC 2.6.1.85). Catalysed by para-aminobenzoate synthetase component I: Thena_0348.
4-Amino-4-deoxychorismate => 4-Aminobenzoate. 4-Amino-4-deoxychorismate <=> 4-Aminobenzoate + Pyruvate (R05553, EC 4.1.3.38). Catalysed by 4-amino-4-deoxychorismate lyase: Thena_0349.
Phylloquinone => Phylloquinol. Phylloquinone + NADH + H+ <=> Phylloquinol + NAD+ (R03816, EC 1.6.5.2). Catalysed by NAD(P)H dehydrogenase (quinone): Thena_0928.
GTP => 7,8-Dihydroneopterin 3'-triphosphate. GTP + H2O <=> 7,8-Dihydroneopterin 3'-triphosphate + Formate (R00424, EC 3.5.4.16). Catalysed by GTP cyclohydrolase IA: Thena_1769.
7,8-Dihydroneopterin 3'-triphosphate => 6-Pyruvoyltetrahydropterin. 7,8-Dihydroneopterin 3'-triphosphate <=> 6-Pyruvoyltetrahydropterin + Triphosphate (R04286, EC 4.2.3.12). Catalysed by 6-pyruvoyltetrahydropterin/6-carboxytetrahydropterin synthase: Thena_0977, Thena_1469.
4-Methyl-5-(2-phosphooxyethyl)thiazole + 4-Amino-5-hydroxymethyl-2-methylpyrimidine diphosphate => Thiamin monophosphate. 4-Amino-5-hydroxymethyl-2-methylpyrimidine diphosphate + 4-Methyl-5-(2-phosphooxyethyl)thiazole <=> Diphosphate + Thiamin monophosphate (R03223, EC 2.5.1.3). Catalysed by thiamine-phosphate pyrophosphorylase: Thena_0496.
Menaquinone => Menaquinol. Menaquinone + H+ + NADH <=> Menaquinol + NAD+ (R02964, EC 1.6.5.2). Catalysed by NAD(P)H dehydrogenase (quinone): Thena_0928.
NAD+ => NADP+. ATP + NAD+ <=> ADP + NADP+ (R00104, EC 2.7.1.23). Catalysed by NAD+ kinase: Thena_0996.
6-Hydroxymethyl-7,8-dihydropterin diphosphate => N-[(7,8-Dihydropterin-6-yl)methyl]-4-(beta-D-ribofuranosyl)aniline 5'-phosphate. 6-Hydroxymethyl-7,8-dihydropterin diphosphate + 4-(beta-D-Ribofuranosyl)aniline 5'-phosphate <=> N-[(7,8-Dihydropterin-6-yl)methyl]-4-(beta-D-ribofuranosyl)aniline 5'-phosphate + Diphosphate (R10339, EC 2.5.1.105). Catalysed by 7,8-dihydropterin-6-yl-methyl-4-(beta-D-ribofuranosyl)aminobenzene 5'-phosphate synthase: Thena_0188, Thena_0708, Thena_1105.
Tetrahydrofolate <=> THF-L-glutamate. ATP + Tetrahydrofolate + L-Glutamate <=> ADP + Orthophosphate + THF-L-glutamate (R00942, EC 6.3.2.17). Catalysed by dihydrofolate synthase / folylpolyglutamate synthase: Thena_1335.
5-(2-Hydroxyethyl)-4-methylthiazole => 4-Methyl-5-(2-phosphooxyethyl)thiazole. ATP + 5-(2-Hydroxyethyl)-4-methylthiazole <=> ADP + 4-Methyl-5-(2-phosphooxyethyl)thiazole (R04448, EC 2.7.1.50). Catalysed by hydroxyethylthiazole kinase: Thena_1806.
Enzyme N6-(dihydrolipoyl)lysine <=> Enzyme N6-(lipoyl)lysine. Enzyme N6-(dihydrolipoyl)lysine + NAD+ <=> Enzyme N6-(lipoyl)lysine + NADH + H+ (R07618, EC 1.8.1.4). Catalysed by dihydrolipoyl dehydrogenase: Thena_1146.
L-Methionine => S-Adenosyl-L-methionine. Orthophosphate + Diphosphate + S-Adenosyl-L-methionine <=> ATP + L-Methionine + H2O (R00177, EC 2.5.1.6). Catalysed by S-adenosylmethionine synthetase: Thena_1798.
Nicotinate => Nicotinate D-ribonucleotide. Nicotinate D-ribonucleotide + Diphosphate + ADP + Orthophosphate <=> Nicotinate + 5-Phospho-alpha-D-ribose 1-diphosphate + ATP + H2O + H+ (R01724, EC 6.3.4.21). Catalysed by nicotinate phosphoribosyltransferase: Thena_1525.
L-Cysteine => [Enzyme]-S-sulfanylcysteine. [Enzyme]-cysteine + L-Cysteine <=> [Enzyme]-S-sulfanylcysteine + L-Alanine (R07460, EC 2.8.1.7). Catalysed by cysteine desulfurase: Thena_0212, Thena_1114.
THF-polyglutamate <=> THF-polyglutamate. ATP + THF-polyglutamate(n) + L-Glutamate <=> ADP + Orthophosphate + THF-polyglutamate(n+1) (R04241, EC 6.3.2.17). Catalysed by dihydrofolate synthase / folylpolyglutamate synthase: Thena_1335.

[Other genes on the map]
Thena_1771: 2-amino-4-hydroxy-6-hydroxymethyldihydropteridine pyrophosphokinase [K00950; EC 2.7.6.3]

[Modules complete in this genome]
Adenine ribonucleotide biosynthesis, IMP => ADP,ATP (M00049)
Pyrimidine ribonucleotide biosynthesis, UMP => UDP/UTP,CDP/CTP (M00052)
C1-unit interconversion, prokaryotes (M00140)
NAD biosynthesis, aspartate => quinolinate => NAD (M00115)
Pantothenate biosynthesis, valine/L-aspartate => pantothenate (M00119)
Coenzyme A biosynthesis, pantothenate => CoA (M00120)
Biotin biosynthesis, pimeloyl-ACP/CoA => biotin (M00123)
